Cell wall biosynthesis in Phascolarctobacterium succinatutens YIT 12067
Subsystem of AGORA 1.03 Phascolarctobacterium succinatutens YIT 12067, a genome-scale metabolic model of Phascolarctobacterium succinatutens YIT 12067. It holds 28 reactions and 16 genes.

1. glucosamine-1-phosphate N-acetyltransferase (G1PACT), EC 2.3.1.157, 2.3.1.4
   Acetyl-CoA + D-Glucosamine 1-phosphate -> N-Acetyl-D-glucosamine 1-phosphate + CoA + H+  (cytosol)
   Genes: 626939.3.peg.489

2. Hexadecanoyl(palmitoyl)-glycerol-3-phosphate O-acyltransferase (HDG3PACT)
   Glycerol 3-phosphate + fa6coa,Iso-C16:0 CoA Isohexadecanoyl-CoA <-> 1-hexadecanoyl-sn-glycerol 3-phosphate + CoA  (cytosol)
   Genes: 626939.3.peg.1275 and 626939.3.peg.1829

3. phosphoglucosamine mutase (PGAMT), EC 5.4.2.10
   D-Glucosamine 1-phosphate <-> D-Glucosamine 6-phosphate  (cytosol)
   Genes: 626939.3.peg.1365

4. Stearoyl-glycerol-3-phosphate O-acyltransferase (SGAT)
   Glycerol 3-phosphate + Stearoyl-CoA (n-C18:0CoA) -> 1-octadecanoyl-sn-glycerol 3-phosphate + CoA  (cytosol)
   Genes: 626939.3.peg.1275 and 626939.3.peg.1829

5. Tetradecanoyl-CoA(myristoyl)-glycerol-3-phosphate O-acyltransferase (TDG3PACT)
   Glycerol 3-phosphate + Tetradecanoyl-CoA (n-C14:0CoA) <-> 1-tetradecanoyl-sn-glycerol 3-phosphate + CoA  (cytosol)
   Genes: 626939.3.peg.1275 and 626939.3.peg.1829

6. myristoyl-lipoteichoic acid synthesis (n=24), linked, N-acetylglucosamine substituted (TECA5S140)
   Myristoyllipoteichoic acid (n=24), linked, unsubstituted + 24 UDP-N-acetyl-alpha-D-glucosamine(2-) <-> 24 H+ + Myristoyllipoteichoic acid (n=24), linked, N-acetyl-D-glucosamine + 24 UDP  (cytosol)
   Genes: 626939.3.peg.500

7. palmitoyl-lipoteichoic acid synthesis (n=24), linked, N-acetylglucosamine substituted (TECA5S160)
   Palmitoyllipoteichoic acid (n=24), linked, unsubstituted + 24 UDP-N-acetyl-alpha-D-glucosamine(2-) <-> 24 H+ + Palmitoyllipoteichoic acid (n=24), linked, N-acetyl-D-glucosamine + 24 UDP  (cytosol)
   Genes: 626939.3.peg.500

8. stearoyl-lipoteichoic acid synthesis (n=24), linked, N-acetylglucosamine substituted (TECA5S180)
   Stearoyllipoteichoic acid (n=24), linked, unsubstituted + 24 UDP-N-acetyl-alpha-D-glucosamine(2-) <-> 24 H+ + Stearoyllipoteichoic acid (n=24), linked, N-acetyl-D-glucosamine + 24 UDP  (cytosol)
   Genes: 626939.3.peg.500

9. anteisopentadecanoyl-lipoteichoic acid synthesis (n=24), linked, N-acetylglucosamine substituted (TECA5SAI15)
   Anteisopentadecanoyllipoteichoic acid (n=24), linked, unsubstituted + 24 UDP-N-acetyl-alpha-D-glucosamine(2-) <-> Anteisopentadecanoyllipoteichoic acid (n=24), linked, N-acetyl-D-glucosamine + 24 H+ + 24 UDP  (cytosol)
   Genes: 626939.3.peg.500

10. anteisoheptadecanoyl-lipoteichoic acid synthesis (n=24), linked, N-acetylglucosamine substituted (TECA5SAI17)
   Anteisoheptadecanoyllipoteichoic acid (n=24), linked, unsubstituted + 24 UDP-N-acetyl-alpha-D-glucosamine(2-) <-> Anteisoheptadecanoyllipoteichoic acid (n=24), linked, N-acetyl-D-glucosamine + 24 H+ + 24 UDP  (cytosol)
   Genes: 626939.3.peg.500

11. isotetradecanoyl-lipoteichoic acid synthesis (n=24), linked, N-acetylglucosamine substituted (TECA5SI14)
   Isotetradecanoyllipoteichoic acid (n=24), linked, unsubstituted + 24 UDP-N-acetyl-alpha-D-glucosamine(2-) <-> 24 H+ + Isotetradecanoyllipoteichoic acid (n=24), linked, N-acetyl-D-glucosamine + 24 UDP  (cytosol)
   Genes: 626939.3.peg.500

12. isopentadecanoyl-lipoteichoic acid synthesis (n=24), linked, N-acetylglucosamine substituted (TECA5SI15)
   Isopentadecanoyllipoteichoic acid (n=24), linked, unsubstituted + 24 UDP-N-acetyl-alpha-D-glucosamine(2-) <-> 24 H+ + Isopentadecanoyllipoteichoic acid (n=24), linked, N-acetyl-D-glucosamine + 24 UDP  (cytosol)
   Genes: 626939.3.peg.500

13. isohexadecanoyl-lipoteichoic acid synthesis (n=24), linked, N-acetylglucosamine substituted (TECA5SI16)
   Isohexadecanoyllipoteichoic acid (n=24), linked, unsubstituted + 24 UDP-N-acetyl-alpha-D-glucosamine(2-) <-> 24 H+ + Isohexadecanoyllipoteichoic acid (n=24), linked, N-acetyl-D-glucosamine + 24 UDP  (cytosol)
   Genes: 626939.3.peg.500

14. isoheptadecanoyl-lipoteichoic acid synthesis (n=24), linked, N-acetylglucosamine substituted (TECA5SI17)
   Isoheptadecanoyllipoteichoic acid (n=24), linked, unsubstituted + 24 UDP-N-acetyl-alpha-D-glucosamine(2-) <-> 24 H+ + Isoheptadecanoyllipoteichoic acid (n=24), linked, N-acetyl-D-glucosamine + 24 UDP  (cytosol)
   Genes: 626939.3.peg.500

15. UDP-N-acetylenolpyruvoylglucosamine reductase (UAPGR), EC 1.3.1.98
   H+ + NADPH + UDP-N-acetyl-3-O-(1-carboxyvinyl)-D-glucosamine -> NADP+ + UDP-N-acetylmuramate  (cytosol)
   Genes: 626939.3.peg.275

16. UDP-N-acetylmuramoyl-L-alanine synthetase (UAMAS), EC 6.3.2.8
   L-alanine + ATP + UDP-N-acetylmuramate -> ADP + H+ + phosphate + UDP-N-acetylmuramoyl-L-alanine  (cytosol)
   Genes: 626939.3.peg.1479

17. UDP-N-acetylmuramoyl-L-alanyl-D-glutamate synthetase (UAMAGS), EC 6.3.2.9
   ATP + D-Glutamate + UDP-N-acetylmuramoyl-L-alanine -> ADP + H+ + phosphate + UDP-N-acetylmuramoyl-L-alanyl-D-glutamate  (cytosol)
   Genes: 626939.3.peg.1481

18. UDP-N-acetylmuramoyl-L-alanyl-D-glutamyl-meso-2,6-diaminopimelate synthetase (UAAGDS), EC 6.3.2.13
   meso-2,6-Diaminoheptanedioate + ATP + UDP-N-acetylmuramoyl-L-alanyl-D-glutamate -> ADP + H+ + phosphate + UDP-N-acetylmuramoyl-L-alanyl-D-gamma-glutamyl-meso-2,6-diaminopimelate  (cytosol)
   Genes: 626939.3.peg.1484

19. UDP-N-acetylmuramoyl-L-alanyl-D-glutamyl-meso-2,6-diaminopimeloyl-D-alanyl-D-alanine synthetase (UGMDDS), EC 6.3.2.10
   D-Alanyl-D-alanine + ATP + UDP-N-acetylmuramoyl-L-alanyl-D-gamma-glutamyl-meso-2,6-diaminopimelate -> ADP + H+ + phosphate + UDP-N-acetylmuramoyl-L-alanyl-D-glutamyl-meso-2,6-diaminopimeloyl-D-alanyl-D-alanine  (cytosol)
   Genes: 626939.3.peg.1483

20. phospho-N-acetylmuramoyl-pentapeptide-transferase (meso-2,6-diaminopimelate) (PAPPT3), EC 2.7.8.13
   Undecaprenyl phosphate + UDP-N-acetylmuramoyl-L-alanyl-D-glutamyl-meso-2,6-diaminopimeloyl-D-alanyl-D-alanine -> Undecaprenyl-diphospho-N-acetylmuramoyl-L-alanyl-D-glutamyl-meso-2,6-diaminopimeloyl-D-alanyl-D-alanine + UMP  (cytosol)
   Genes: 626939.3.peg.1482

21. UDP-N-acetylglucosamine-N-acetylmuramyl-(pentapeptide)pyrophosphoryl-undecaprenol N-acetylglucosamine transferase (UAGPT3), EC 2.4.1.227
   UDP-N-acetyl-alpha-D-glucosamine(2-) + Undecaprenyl-diphospho-N-acetylmuramoyl-L-alanyl-D-glutamyl-meso-2,6-diaminopimeloyl-D-alanyl-D-alanine -> H+ + Undecaprenyl-diphospho-N-acetylmuramoyl-(N-acetylglucosamine)-L-ala-D-glu-meso-2,6-diaminopimeloyl-D-ala-D-ala + UDP  (cytosol)
   Genes: 626939.3.peg.1480

22. Peptidoglycan subunit synthesis (PEPGLY)
   Peptidoglycan polymer (n-1 subunits) + H+ + Undecaprenyl-diphospho-N-acetylmuramoyl-(N-acetylglucosamine)-L-ala-D-glu-meso-2,6-diaminopimeloyl-D-ala-D-ala -> Peptidoglycan polymer (n subunits) + CO2 + Undecaprenyl diphosphate  (cytosol)
   Genes: 626939.3.peg.1490 or 626939.3.peg.607

23. undecaprenyl-diphosphatase (UDCPDP)
   H2O + Undecaprenyl diphosphate -> H+ + phosphate + Undecaprenyl phosphate  (cytosol)
   Genes: 626939.3.peg.973

24. UDP-N-acetylglucosamine:undecaprenylphosphate N-acetylglucosamine -1-phosphate transferase (ACGAMT)
   UDP-N-acetyl-alpha-D-glucosamine(2-) + Undecaprenyl phosphate -> UMP + Undecaprenyl diphospho N-acetyl-glucosamine  (cytosol)
   Genes: 626939.3.peg.500

25. phospho-N-acetylmuramoyl-pentapeptide-transferase (gamma-glutamate) (PAPPT2), EC 2.7.8.13
   UDP-N-acetylmuramoyl-L-alanyl-gamma-D-glutamyl-L-lysyl-D-alanyl-D-alanine + Undecaprenyl phosphate -> Undecaprenyl-diphospho-N-acetylmuramoyl-L-alanyl-gamma-D-glutamyl-L-lysyl-D-alanyl-D-alanine + UMP  (cytosol)
   Genes: 626939.3.peg.1482

26. UDP-N-acetylglucosamine-N-acetylmuramyl-(pentapeptide)pyrophosphoryl-undecaprenol N-acetylglucosamine transferase (UAGPT2), EC 2.4.1.227
   Undecaprenyl-diphospho-N-acetylmuramoyl-L-alanyl-gamma-D-glutamyl-L-lysyl-D-alanyl-D-alanine + UDP-N-acetyl-alpha-D-glucosamine(2-) -> H+ + Undecaprenyl-diphospho-N-acetylmuramoyl-(N-acetylglucosamine)-L-alanyl-gamma-D-glutamyl-L-lysyl-D-alanyl-D-alanine + UDP  (cytosol)
   Genes: 626939.3.peg.1480

27. Undecaprenyl diphosphate synthase (UDCPDPS), EC 2.5.1, 2.5.1.31, 2.5.1.
   Farnesyl diphosphate + 8 Isopentenyl diphosphate -> 8 Diphosphate + Undecaprenyl diphosphate  (cytosol)

28. URFGTT, EC 2.1.1.163, 2.1.1.201
   2-Octaprenyl-6-methoxy-1,4-benzoquinone + S-Adenosyl-L-methionine -> 2-Octaprenyl-3-methyl-6-methoxy-1,4-benzoquinone + S-Adenosyl-L-homocysteine + H+  (cytosol)
   Genes: 626939.3.peg.897

Genes: 626939.3.peg.500, 626939.3.peg.489, 626939.3.peg.1275, 626939.3.peg.1829, 626939.3.peg.1482, 626939.3.peg.1490, 626939.3.peg.607, 626939.3.peg.1365, 626939.3.peg.1484, 626939.3.peg.1480, 626939.3.peg.1481, 626939.3.peg.1479, 626939.3.peg.275, 626939.3.peg.973, 626939.3.peg.1483, 626939.3.peg.897